One subsystem of Model Exported from COBRA Toolbox (emilpaulitz/PCM), a genome-scale metabolic model of an organism or community that the file does not name: 3 reactions and 3 genes.

- Adenosine 5-triphosphate + H+, proton + dGDP + 0.00342846 prot_O49203 -> Adenosine 5-diphosphate + dGTP in the chloroplast. ATP:dGDP phosphotransferase (EC 2.7.4.6), encoded by At4g11010.
- Adenosine 5-triphosphate + H+, proton + dGDP + 0.00343365 prot_Q8LAH8 -> Adenosine 5-diphosphate + dGTP in the chloroplast. ATP:dGDP phosphotransferase (EC 2.7.4.6), encoded by At4g23900.
- Adenosine 5-triphosphate + H+, proton + dGDP + 0.00340394 prot_O64903 -> Adenosine 5-diphosphate + dGTP in the chloroplast. ATP:dGDP phosphotransferase (EC 2.7.4.6), encoded by At5g63310.

Subsystem: MetaCyc:guanosine deoxyribonucleotides de novo biosynthesis I